Pyrimidine metabolism - Streptomyces sp. CLI2509
KEGG pathway stcl00240
Organism: Streptomyces sp. CLI2509 (Prokaryotes > Bacteria > Actinomycetota > Streptomyces)
The steps and any description are KEGG's general ones. This genome's genes are matched to them by orthology.
Only part of this genome's gene assignments is listed here.
Class: Metabolism > Nucleotide metabolism

[Reactions]
* L-Glutamine => Carbamoyl phosphate. 2 ATP + L-Glutamine + HCO3- + H2O <=> 2 ADP + Orthophosphate + L-Glutamate + Carbamoyl phosphate (R00575, EC 6.3.5.5). Catalysed by carbamoyl-phosphate synthase large subunit: carB (CAC01_27235).
